Pathway: Pyrimidine metabolism - Chelativorans sp. BNC1
KEGG pathway mes00240
Organism: Chelativorans sp. BNC1 (Prokaryotes > Bacteria > Alphaproteobacteria > Chelativorans)
The steps and any description are KEGG's general ones. This genome's genes are matched to them by orthology.
Class: Metabolism > Nucleotide metabolism

[Pyrimidine degradation, uracil => beta-alanine, thymine => 3-aminoisobutanoate (module M00046, complete in this genome)]
(1) Uracil <=> 5,6-Dihydrouracil. 5,6-Dihydrouracil + NAD+ <=> Uracil + NADH + H+ (R00977, EC 1.3.1.1). Catalysed by dihydropyrimidine dehydrogenase (NAD+) subunit PreT: Meso_2057; dihydropyrimidine dehydrogenase (NAD+) subunit PreA: Meso_2055.
(2) 5,6-Dihydrouracil <=> 3-Ureidopropionate. 5,6-Dihydrouracil + H2O <=> 3-Ureidopropionate (R02269, EC 3.5.2.2). Catalysed by dihydropyrimidinase: Meso_2664.
(3) 3-Ureidopropionate => beta-Alanine. 3-Ureidopropionate + H2O <=> beta-Alanine + CO2 + Ammonia (R00905, EC 3.5.1.6). Catalysed by beta-ureidopropionase / N-carbamoyl-L-amino-acid hydrolase: Meso_2043, Meso_2546, Meso_2640.
(4) New starting compound: Thymine <=> (R)-5,6-Dihydrothymine. (R)-5,6-Dihydrothymine + NAD+ <=> Thymine + NADH + H+ (R11026, EC 1.3.1.1). Catalysed by dihydropyrimidine dehydrogenase (NAD+) subunit PreT: Meso_2057; dihydropyrimidine dehydrogenase (NAD+) subunit PreA: Meso_2055.
(5) (R)-5,6-Dihydrothymine <=> (R)-3-Ureidoisobutyrate. (R)-5,6-Dihydrothymine + H2O <=> (R)-3-Ureidoisobutyrate (R03055, EC 3.5.2.2). Catalysed by dihydropyrimidinase: Meso_2664.
(6) (R)-3-Ureidoisobutyrate => (R)-3-Amino-2-methylpropanoate. (R)-3-Ureidoisobutyrate + H2O <=> (R)-3-Amino-2-methylpropanoate + CO2 + Ammonia (R04666, EC 3.5.1.6). Catalysed by beta-ureidopropionase / N-carbamoyl-L-amino-acid hydrolase: Meso_2043, Meso_2546, Meso_2640.

[Pyrimidine deoxyribonucleotide biosynthesis, UDP => dTTP (module M00938, complete in this genome)]
(1) UDP => dUDP. dUDP + Thioredoxin disulfide + H2O <=> Thioredoxin + UDP (R02018, EC 1.17.4.1). Catalysed by ribonucleoside-diphosphate reductase alpha chain: Meso_1332, Meso_2703; ribonucleoside-diphosphate reductase beta chain: Meso_2702.
(2) dUDP <=> dUTP. ATP + dUDP <=> ADP + dUTP (R02331, EC 2.7.4.6). Catalysed by nucleoside-diphosphate kinase: Meso_1979.
(3) dUTP => dUMP. dUTP + H2O <=> dUMP + Diphosphate (R02100, EC 3.6.1.23). Catalysed by dUTP diphosphatase: Meso_4062.
(4) dUMP => dTMP. dUMP + 5,10-Methylenetetrahydrofolate <=> Dihydrofolate + dTMP (R02101, EC 2.1.1.45). Catalysed by thymidylate synthase: Meso_1751.
(5) dTMP => dTDP. ATP + dTMP <=> ADP + dTDP (R02094, EC 2.7.4.9). Catalysed by dTMP kinase: Meso_1581.
(6) dTDP <=> dTTP. ATP + dTDP <=> ADP + dTTP (R02093, EC 2.7.4.6). Catalysed by nucleoside-diphosphate kinase: Meso_1979.

[Pyrimidine ribonucleotide biosynthesis, UMP => UDP/UTP,CDP/CTP (module M00052, complete in this genome)]
(1) UMP <=> UDP. ATP + UMP <=> ADP + UDP (R00158, EC 2.7.4.22). Catalysed by uridylate kinase: Meso_1383.
(2) UDP <=> UTP. ATP + UDP <=> ADP + UTP (R00156, EC 2.7.4.6). Catalysed by nucleoside-diphosphate kinase: Meso_1979.
(3) UTP => CTP. ATP + UTP + Ammonia <=> ADP + Orthophosphate + CTP (R00571, EC 6.3.4.2). Catalysed by CTP synthase: Meso_1634. Alternatively: ATP + UTP + L-Glutamine + H2O <=> ADP + Orthophosphate + CTP + L-Glutamate (R00573, EC 6.3.4.2). Catalysed by CTP synthase: Meso_1634.
(4) CTP <=> CDP. ATP + CDP <=> ADP + CTP (R00570, EC 2.7.4.6). Catalysed by nucleoside-diphosphate kinase: Meso_1979.

[Deoxyribonucleotide biosynthesis, ADP/GDP/CDP/UDP => dATP/dGTP/dCTP/dUTP (module M00053, complete in this genome)]
(1) ADP => dADP. dADP + Thioredoxin disulfide + H2O <=> Thioredoxin + ADP (R02017, EC 1.17.4.1). Catalysed by ribonucleoside-diphosphate reductase alpha chain: Meso_1332, Meso_2703; ribonucleoside-diphosphate reductase beta chain: Meso_2702.
(2) dADP => dATP. ATP + dADP <=> ADP + dATP (R01137, EC 2.7.4.6). Catalysed by nucleoside-diphosphate kinase: Meso_1979.
(3) New starting compound: GDP => dGDP. dGDP + Thioredoxin disulfide + H2O <=> GDP + Thioredoxin (R02019, EC 1.17.4.1). Catalysed by ribonucleoside-diphosphate reductase alpha chain: Meso_1332, Meso_2703; ribonucleoside-diphosphate reductase beta chain: Meso_2702.
(4) dGDP => dGTP. ATP + dGDP <=> ADP + dGTP (R01857, EC 2.7.4.6). Catalysed by nucleoside-diphosphate kinase: Meso_1979.
(5) New starting compound: CDP => dCDP. dCDP + Thioredoxin disulfide + H2O <=> Thioredoxin + CDP (R02024, EC 1.17.4.1). Catalysed by ribonucleoside-diphosphate reductase alpha chain: Meso_1332, Meso_2703; ribonucleoside-diphosphate reductase beta chain: Meso_2702.
(6) dCDP <=> dCTP. ATP + dCDP <=> ADP + dCTP (R02326, EC 2.7.4.6). Catalysed by nucleoside-diphosphate kinase: Meso_1979.
(7) New starting compound: UDP => dUDP. Reaction R02018 (Meso_1332, Meso_2703, Meso_2702), as in step 1 of module M00938.
(8) dUDP <=> dUTP. Reaction R02331 (Meso_1979), as in step 2 of module M00938.

[De novo pyrimidine biosynthesis, glutamine (+ PRPP) => UMP (module M00051, partly present)]
(1) L-Glutamine => Carbamoyl phosphate. 2 ATP + L-Glutamine + HCO3- + H2O <=> 2 ADP + Orthophosphate + L-Glutamate + Carbamoyl phosphate (R00575, EC 6.3.5.5). Catalysed by carbamoyl-phosphate synthase large subunit: Meso_2095; carbamoyl-phosphate synthase small subunit: Meso_2083.
(2) Carbamoyl phosphate => N-Carbamoyl-L-aspartate. Carbamoyl phosphate + L-Aspartate <=> Orthophosphate + N-Carbamoyl-L-aspartate (R01397, EC 2.1.3.2). Catalysed by aspartate carbamoyltransferase catalytic subunit: Meso_1359.
(3) N-Carbamoyl-L-aspartate <=> (S)-Dihydroorotate. (S)-Dihydroorotate + H2O <=> N-Carbamoyl-L-aspartate (R01993, EC 3.5.2.3). Catalysed by dihydroorotase: Meso_1358, Meso_1475.
(4) (S)-Dihydroorotate <=> Orotate. (S)-Dihydroorotate + Quinone <=> Orotate + Hydroquinone (R01868, EC 1.3.5.2). Catalysed by dihydroorotate dehydrogenase: Meso_0094.
(5) Orotate + 5-Phospho-alpha-D-ribose 1-diphosphate <=> Orotidine 5'-phosphate. Orotidine 5'-phosphate + Diphosphate <=> Orotate + 5-Phospho-alpha-D-ribose 1-diphosphate (R01870, EC 2.4.2.10). Catalysed by orotate phosphoribosyltransferase: Meso_1476.
(6) Orotidine 5'-phosphate => UMP. Orotidine 5'-phosphate <=> UMP + CO2 (R00965, EC 4.1.1.23). Catalysed by orotidine-5'-phosphate decarboxylase: Meso_0683.

[Further reactions]
Uracil => (Z)-3-Ureidoacrylate peracid. Uracil + Reduced FMN + Oxygen <=> (Z)-3-Ureidoacrylate peracid + FMN (R09936, EC 1.14.99.46). Catalysed by flavin reductase: Meso_2385, Meso_2464.
(Z)-3-Ureidoacrylate peracid => (Z)-3-Peroxyaminoacrylate. (Z)-3-Ureidoacrylate peracid + H2O <=> (Z)-3-Peroxyaminoacrylate + Carbamate (R09947, EC 3.5.1.110). Catalysed by ureidoacrylate peracid hydrolase: Meso_2306.
Uracil => UMP. UMP + Diphosphate <=> Uracil + 5-Phospho-alpha-D-ribose 1-diphosphate (R00966, EC 2.4.2.9). Catalysed by uracil phosphoribosyltransferase: Meso_3658.
UMP => Uridine. UMP + H2O <=> Uridine + Orthophosphate (R00963, EC 3.1.3.5). Catalysed by 5'/3'-nucleotidase: Meso_1802; 5'-nucleotidase / UDP-sugar diphosphatase: Meso_2725.
Uracil <=> Pseudouridine 5'-phosphate. Uracil + D-Ribose 5-phosphate <=> Pseudouridine 5'-phosphate + H2O (R01055, EC 4.2.1.70). Catalysed by pseudouridylate synthase: Meso_1265.
dUMP => dUDP. ATP + dUMP <=> ADP + dUDP (R02098, EC 2.7.4.9). Catalysed by dTMP kinase: Meso_1581.
dUMP => Deoxyuridine. dUMP + H2O <=> Deoxyuridine + Orthophosphate (R02102, EC 3.1.3.5, 3.1.3.89). Catalysed by 5'/3'-nucleotidase: Meso_1802; 5'-nucleotidase: Meso_0958; 5'-nucleotidase / UDP-sugar diphosphatase: Meso_2725.
Deoxyuridine <=> Uracil. Deoxyuridine + Orthophosphate <=> Uracil + 2-Deoxy-D-ribose 1-phosphate (R02484, EC 2.4.2.4). Catalysed by thymidine phosphorylase: Meso_3657, Meso_3880.
dTMP => Thymidine. dTMP + H2O <=> Thymidine + Orthophosphate (R01569, EC 3.1.3.5, 3.1.3.89). Catalysed by 5'/3'-nucleotidase: Meso_1802; 5'-nucleotidase: Meso_0958; 5'-nucleotidase / UDP-sugar diphosphatase: Meso_2725.
Thymidine <=> Thymine + 2-Deoxy-D-ribose 1-phosphate. Thymidine + Orthophosphate <=> Thymine + 2-Deoxy-D-ribose 1-phosphate (R01570, EC 2.4.2.4). Catalysed by thymidine phosphorylase: Meso_3657, Meso_3880.
dTTP => dTMP. dTTP + H2O <=> dTMP + Diphosphate (R11323, EC 3.6.1.9, 3.6.1.-). Catalysed by nucleoside triphosphate diphosphatase: Meso_1611; nucleoside triphosphate pyrophosphatase: Meso_0186, Meso_3479.
Ureidoacrylate => Aminoacrylate + Carbamate. Ureidoacrylate + H2O <=> Aminoacrylate + Carbamate (R09980, EC 3.5.1.110). Catalysed by ureidoacrylate peracid hydrolase: Meso_2306.
UTP => UMP. UTP + H2O <=> UMP + Diphosphate (R00662, EC 3.6.1.9, 3.6.1.-). Catalysed by nucleoside triphosphate diphosphatase: Meso_1611; nucleoside triphosphate pyrophosphatase: Meso_0186, Meso_3479.
CTP => CMP. CTP + H2O <=> CMP + Diphosphate (R00515, EC 3.6.1.9, 3.6.1.-). Catalysed by nucleoside triphosphate diphosphatase: Meso_1611; nucleoside triphosphate pyrophosphatase: Meso_0186, Meso_3479.
CMP => Cytidine. CMP + H2O <=> Cytidine + Orthophosphate (R00511, EC 3.1.3.5). Catalysed by 5'/3'-nucleotidase: Meso_1802; 5'-nucleotidase / UDP-sugar diphosphatase: Meso_2725.
CMP <=> CDP. ATP + CMP <=> ADP + CDP (R00512, EC 2.7.4.25). Catalysed by CMP/dCMP kinase: Meso_3607.
dCMP => Deoxycytidine. dCMP + H2O <=> Deoxycytidine + Orthophosphate (R01664, EC 3.1.3.5, 3.1.3.89). Catalysed by 5'/3'-nucleotidase: Meso_1802; 5'-nucleotidase: Meso_0958; 5'-nucleotidase / UDP-sugar diphosphatase: Meso_2725.
dCMP <=> dCDP. ATP + dCMP <=> ADP + dCDP (R01665, EC 2.7.4.25). Catalysed by CMP/dCMP kinase: Meso_3607.
2'-Deoxy-5-hydroxymethylcytidine-5'-diphosphate => 2'-Deoxy-5-hydroxymethylcytidine-5'-triphosphate. 2'-Deoxy-5-hydroxymethylcytidine-5'-diphosphate + ATP <=> 2'-Deoxy-5-hydroxymethylcytidine-5'-triphosphate + ADP (R00139, EC 2.7.4.6). Catalysed by nucleoside-diphosphate kinase: Meso_1979.
Deoxycytidine => Deoxyuridine. Deoxycytidine + H2O <=> Deoxyuridine + Ammonia (R02485, EC 3.5.4.5). Catalysed by cytidine deaminase: Meso_3655.
dCTP => dUTP. dCTP + H2O <=> dUTP + Ammonia (R02325, EC 3.5.4.13). Catalysed by dCTP deaminase: Meso_0097.
Cytidine => Uridine. Cytidine + H2O <=> Uridine + Ammonia (R01878, EC 3.5.4.5). Catalysed by cytidine deaminase: Meso_3655.
2',3'-Cyclic UMP => 3'-UMP. 2',3'-Cyclic UMP + H2O <=> 3'-UMP (R03538, EC 3.1.4.16). Catalysed by 2',3'-cyclic-nucleotide 2'-phosphodiesterase: Meso_3195.
3'-UMP => Uridine. 3'-UMP + H2O <=> Uridine + Orthophosphate (R01877, EC 3.1.3.6). Catalysed by 5'/3'-nucleotidase: Meso_1802.
2',3'-Cyclic CMP => 3'-CMP. 2',3'-Cyclic CMP + H2O <=> 3'-CMP (R03929, EC 3.1.4.16). Catalysed by 2',3'-cyclic-nucleotide 2'-phosphodiesterase: Meso_3195.
3'-CMP => Cytidine. 3'-CMP + H2O <=> Cytidine + Orthophosphate (R02370, EC 3.1.3.6). Catalysed by 5'/3'-nucleotidase: Meso_1802.

[Modules complete in this genome]
Pyrimidine degradation, uracil => beta-alanine, thymine => 3-aminoisobutanoate (M00046)
Pyrimidine ribonucleotide biosynthesis, UMP => UDP/UTP,CDP/CTP (M00052)
Deoxyribonucleotide biosynthesis, ADP/GDP/CDP/UDP => dATP/dGTP/dCTP/dUTP (M00053)
Pyrimidine deoxyribonucleotide biosynthesis, UDP => dTTP (M00938)
